Metabolite Repair in Escherichia coli (genome 562.59170)
Subsystem of BiGGr 562_59170, a genome-scale metabolic model of Escherichia coli (genome 562.59170). It holds 8 reactions and 2 genes.
The model file names no subsystems; reactions are grouped by the subsystem or pathway that their identifiers have in BiGG, VMH, KEGG or MetaCyc, so a group may be only a fragment of its pathway.

1. NADPHX dehydratase
   ADP(3-) + (S)-NADPHX(4-) → adenosine 5'-monophosphate(2-) + hydron + NADPH(4-) + phosphate  (cytosol)
   Genes: PCLCEADO_02410
   Rhea 32235

2. NADPH hydratase
   H2O + NADPH(4-) → (R)-NADPHX(4-)  (cytosol)
   Genes: PCLCEADO_00395
   Rhea 57368

3. NADPHX epimerase
   (R)-NADPHX(4-) ⇌ (S)-NADPHX(4-)  (cytosol)
   Genes: PCLCEADO_02410
   Rhea 32227

4. NADPH hydratase
   H2O + NADPH(4-) → (S)-NADPHX(4-)  (cytosol)
   Genes: PCLCEADO_00395
   Rhea 57372

5. NADH hydratase
   H2O + NADH(2-) → (R)-NADHX(2-)  (cytosol)
   Genes: PCLCEADO_00395
   Rhea 57360

6. NADHX epimerase
   (S)-NADHX(2-) ⇌ (R)-NADHX(2-)  (cytosol)
   Genes: PCLCEADO_02410
   Rhea 32215

7. NADHX dehydratase
   ADP(3-) + (S)-NADHX(2-) → adenosine 5'-monophosphate(2-) + hydron + NADH(2-) + phosphate  (cytosol)
   Genes: PCLCEADO_02410
   Rhea 32223

8. NADH hydratase
   H2O + NADH(2-) → (S)-NADHX(2-)  (cytosol)
   Genes: PCLCEADO_00395
   Rhea 57364

Genes: PCLCEADO_02410, PCLCEADO_00395